AGORA2 Lactobacillus fermentum CECT 5716: Inositol phosphate metabolism
Organism: Lactobacillus fermentum CECT 5716
3 reactions and 1 gene.
Reactions are grouped by the subsystem they have in other AGORA2 strains.

1. Myo-Inositol 1-Phosphatase (MI1PP), EC 3.1.3.25
   H2O + 1D-myo-inositol 1-phosphate(2-) -> myo-inositol + phosphate  (cytoplasm)
   Genes: LC40_RS03525
   Rhea 27673; KEGG R01185; MetaNetX MNXR101570

2. Myo-Inositol 3-Phosphatase (MI3PP), EC 3.1.3.25
   H2O + 1D-myo-inositol 3-phosphate(2-) -> myo-inositol + phosphate  (cytoplasm)
   Genes: LC40_RS03525
   Rhea 30742; KEGG R01187; MetaNetX MNXR101574

3. Myo-Inositol 4-Phosphatase (MI4PP), EC 3.1.3.25
   H2O + 1D-myo-inositol 4-phosphate(2-) -> myo-inositol + phosphate  (cytoplasm)
   Genes: LC40_RS03525
   Rhea 30738; KEGG R01186; MetaNetX MNXR101579